AGORA2 Streptococcus pneumoniae SP195: Galactose metabolism
Organism: Streptococcus pneumoniae SP195
10 reactions and 12 genes.

1. 6-phospho-beta-galactosidase (6PGALSZ), EC 3.2.1.85
   H2O + Lactose 6-phosphate <=> 6-Phospho-D-galactose + D-glucose  (cytosol)

2. 6-phospho-beta-galactosidase (6PGALSZ2i), EC 3.2.1.85
   H2O + Lactose 6-phosphate <=> 6-Phospho-D-galactose + beta D-glucose  (cytosol)
   Genes: SP195_RS04990 or SP195_RS08580

3. galactose-6-phosphate isomerase (GAL6PI), EC 5.3.1.26
   6-Phospho-D-galactose <=> D-Tagatose 6-phosphate  (cytosol)
   Genes: SP195_RS08615 or SP195_RS08610

4. b-galactosidase (LACZ), EC 3.2.1.23
   H2O + Lactose => D-Galactose + D-glucose  (cytosol)
   Genes: SP195_RS10555 or SP195_RS05655

5. Galactokinase (GALK), EC 2.7.1.6
   ATP + D-Galactose => ADP + D-galactopyranose 1-phosphate + H+  (cytosol)
   Genes: SP195_RS12390

6. Galactose-1-Phosphate Uridylyltransferase (GALT), EC 2.7.7.10, 2.7.7.64
   D-galactopyranose 1-phosphate + H+ + UTP <=> Diphosphate + UDP-D-galactose(2-)  (cytosol)
   Genes: SP195_RS12395

7. UDPglucose 4-Epimerase (UDPG4E), EC 5.1.3.2
   UDPglucose <=> UDP-D-galactose(2-)  (cytosol)
   Genes: SP195_RS07165 or SP195_RS03825

8. UDPglucose-Hexose-1-Phosphate Uridylyltransferase (UGLT), EC 2.7.7.12
   D-galactopyranose 1-phosphate + UDPglucose <=> D-Glucose 1-phosphate + UDP-D-galactose(2-)  (cytosol)

9. UTP-Glucose-1-Phosphate Uridylyltransferase (GALU), EC 2.7.7.9
   D-Glucose 1-phosphate + H+ + UTP <=> Diphosphate + UDPglucose  (cytosol)
   Genes: SP195_RS09240

10. Tagatose-bisphosphate aldolase (TGBPA), EC 4.1.2.40
   D-Tagatose 1,6-biphosphate <=> Dihydroxyacetone phosphate + Glyceraldehyde 3-phosphate  (cytosol)
   Genes: SP195_RS08600

Genes: SP195_RS04990, SP195_RS08580, SP195_RS08615, SP195_RS08610, SP195_RS12390, SP195_RS12395, SP195_RS09240, SP195_RS10555, SP195_RS05655, SP195_RS08600, SP195_RS07165, SP195_RS03825